Lactobacillus sp. UBA5815 (Tjmoutinho/Lactobacillus): Exchange and demand reactions
Organism: Lactobacillus sp. UBA5815
96 reactions.

Boundary reactions, extracellular, both ways: L-methionine R-oxide; Pb; Glycine; H+; L-alanylglycine; ala-L-Thr-L; ala-L-glu-L; Salicin; Cd2+; GLUM; D-Fructose; Glycerol-3-phosphate; H2O; Cu2+; D-Mannitol; Cys-Gly; L-Arginine; Ornithine; Maltose; Glycerol; Gly-Met; L-Methionine; Choline sulfate; Choline; ala-L-asp-L; Sucrose; Dulcose; Gly-Phe; D-Serine; L-Serine; D-Methionine; N-Acetyl-D-glucosamine; Gly-Cys; Ursin; Gly-Gln; Riboflavin; Sorbitol; D-Alanine; Mg; L-Malate; Na+; K+; D-Mannose; Thyminose; Gly-Tyr; fe3; Co2+; L-Methionine S-oxide; 2-Oxoglutarate; Hg2+; Ala-Leu; gly-asp-L; D-Glucose; TRHL; D-Ribose; gly-pro-L; Gly-Leu; O2; gly-glu-L; Ala-Gln; met-L-ala-L; gly-asn-L; Ala-His; CELB; CO2; L-Valine; Sulfate; Guanosine; Folate; dGTP; Putrescine; L-Isoleucine; Lanosterol; meso-2,6-Diaminopimelate; Heme; octadecenoate; TTP; Cl-; Deoxyuridine; L-Lysine; Thiamin; Zn2+; Dephospho-CoA; Uridine; NADP; Mn2+; L-Tryptophan; ocdca; Adenosine; Ca2+; Spermidine; dATP; Menaquinone 7; CoA; Cytidine.
Boundary reactions, cytosol, both ways: Biomass.